One subsystem of MGYG000309618.gff (ParkinsonLab/ChickenGIT_modeling), a genome-scale metabolic model of an organism or community that the file does not name: 3 reactions and 1 gene.

1. 3-oxoadipate:NAD+ oxidoreductase, EC 1.3.1.32
   H+ + NADH + Maleylacetate → NAD + 3-Oxoadipate  (cytosol)
   Genes: MGYG000309618_13_11681_13138

2. 3-oxoadipate:NADP+ oxidoreductase, EC 1.3.1.32
   H+ + NADPH + Maleylacetate → NADP + 3-Oxoadipate  (cytosol)
   Genes: MGYG000309618_13_11681_13138

3. maleylacetate reductase, EC 1.3.1.32
   H+ + NADH + 5-Methylmaleylacetate → NAD + 2-Methyl-3-oxoadipate  (cytosol)
   Genes: MGYG000309618_13_11681_13138

Subsystem: gamma-resorcylate degradation I